Cardiolipin Biosynthesis CL(16:1(9Z)/22:5(7Z,10Z,13Z,16Z,19Z)/18:2(9Z,12Z)/18:1(9Z)) (SMP0211572)

Organism: Homo sapiens
Category: Metabolite Pathway / Metabolic

Summary:
Cardiolipin (CL) is an important component of the inner mitochondrial membrane where it constitutes about 20% of the total lipid composition. It is essential for the optimal function of numerous enzymes that are involved in mitochondrial energy metabolism (Wikipedia). Cardiolipin biosynthesis occurs mainly in the mitochondria, but there also exists an alternative synthesis route for CDP-diacylglycerol that takes place in the endoplasmic reticulum. This second route may supplement this pathway. All membrane-localized enzymes are coloured dark green in the image. First, dihydroxyacetone phosphate (or glycerone phosphate) from glycolysis is used by the cytosolic enzyme glycerol-3-phosphate dehydrogenase [NAD(+)] to synthesize sn-glycerol 3-phosphate. Second, the mitochondrial outer membrane enzyme glycerol-3-phosphate acyltransferase esterifies an acyl-group to the sn-1 position of sn-glycerol 3-phosphate to form 1-acyl-sn-glycerol 3-phosphate (lysophosphatidic acid or LPA). Third, the enzyme 1-acyl-sn-glycerol-3-phosphate acyltransferase converts LPA into phosphatidic acid (PA or 1,2-diacyl-sn-glycerol 3-phosphate) by esterifying an acyl-group to the sn-2 position of the glycerol backbone. PA is then transferred to the inner mitochondrial membrane to continue cardiolipin synthesis. Fourth, magnesium-dependent phosphatidate cytidylyltransferase catalyzes the conversion of PA into CDP-diacylglycerol. Fifth, CDP-diacylglycerol--glycerol-3-phosphate 3-phosphatidyltransferase synthesizes phosphatidylglycerophosphate (PGP). Sixth, phosphatidylglycerophosphatase and protein-tyrosine phosphatase dephosphorylates PGP to form phosphatidylglycerol (PG). Last, cardiolipin synthase catalyzes the synthesis of cardiolipin by transferring a phosphatidyl group from a second CDP-diacylglycerol to PG. It requires a divalent metal cation cofactor.

Reactions among these elements:
1. Dihydroxyacetone phosphate + NADH => Glycerol 3-phosphate + NAD; enzyme: Glycerol-3-phosphate dehydrogenase [NAD(+)], cytoplasmic (GPD1)
2. LysoPA(16:1(9Z)/0:0) + Clupanodonoyl-CoA => PA(16:1(9Z)/22:5(7Z,10Z,13Z,16Z,19Z)) + Coenzyme A; enzyme: 1-Acyl-sn-glycerol-3-phosphate acyltransferase epsilon (AGPAT5)
3. Cytidine triphosphate + PA(16:1(9Z)/22:5(7Z,10Z,13Z,16Z,19Z)) => Pyrophosphate + CDP-DG(16:1(9Z)/22:5(7Z,10Z,13Z,16Z,19Z)); enzyme: Phosphatidate cytidylyltransferase 2 (CDS2)
4. CDP-DG(16:1(9Z)/22:5(7Z,10Z,13Z,16Z,19Z)) + Glycerol 3-phosphate => PGP(16:1(9Z)/22:5(7Z,10Z,13Z,16Z,19Z)) + Cytidine monophosphate; enzyme: CDP-diacylglycerol--glycerol-3-phosphate 3-phosphatidyltransferase, mitochondrial (PGS1)

Proteins:
Glycerol-3-phosphate dehydrogenase [NAD(+)], cytoplasmic (GPD1, P21695); 1-Acyl-sn-glycerol-3-phosphate acyltransferase epsilon (AGPAT5, Q9NUQ2); Phosphatidate cytidylyltransferase 2 (CDS2, O95674); CDP-diacylglycerol--glycerol-3-phosphate 3-phosphatidyltransferase, mitochondrial (PGS1, Q32NB8); Phosphatidylglycerophosphatase and protein-tyrosine phosphatase 1 (PTPMT1, Q8WUK0); Cardiolipin synthase (CRLS1, Q9UJA2); Glycerol-3-phosphate acyltransferase

Genes in the diagram:
GPAM

Metabolites:
CDP-DG(16:1(9Z)/22:5(7Z,10Z,13Z,16Z,19Z)); CDP-DG(18:2(9Z,12Z)/18:1(9Z)); Clupanodonoyl-CoA; Coenzyme A; Cytidine monophosphate; Cytidine triphosphate; Dihydroxyacetone phosphate; Glycerol 3-phosphate; Hydrogen Ion; LysoPA(16:1(9Z)/0:0); NAD; NADH; PA(16:1(9Z)/22:5(7Z,10Z,13Z,16Z,19Z)); PG(16:0/16:0); PGP(16:1(9Z)/22:5(7Z,10Z,13Z,16Z,19Z)); Phosphate; Pyrophosphate; Water

References:
PMID 16678169, PMID 21173190, PMID 22409430, PMID 16460752, PMID 24549054, PMID 7772607, PMID 14702039, PMID 17974005